menaquinol-9 biosynthesis in Roseicyclus elongatus
Subsystem of Roseibacterium-elongatum (paromita98/RECONSTRUCTION-OF-GENOME-SCALE-METABOLIC-MODEL), a genome-scale metabolic model of Roseicyclus elongatus. It holds 3 reactions and 1 gene.

- S-Adenosyl-L-methionine + Demethylphylloquinone → H+ + S-Adenosyl-homocysteine + Vitamin K1 in the cytosol. rxn04674 (EC 2.1.1.163), encoded by NZ_CP004372_1_1295038_1295823.
- S-Adenosyl-L-methionine + 2-Demethylmenaquinol 8 → H+ + S-Adenosyl-homocysteine + Menaquinol 8 in the cytosol. S-adenosylmethione:2-demthylmenaquinole methyltransferase (menaquinone 8) (EC 2.1.1.163), encoded by NZ_CP004372_1_1295038_1295823.
- S-Adenosyl-L-methionine + 2-[(2E,6E,10E,14E,18E)-3,7,11,15,19,23-hexamethyltetracosa-2,6,10,14,18,22-hexaen-1-yl]naphthalene-1,4-diol → H+ + S-Adenosyl-homocysteine + Menaquinol6 in the cytosol. RXN-9220 (EC 2.1.1.163), encoded by NZ_CP004372_1_1295038_1295823.